One subsystem of AGORA2 Escherichia coli LCT EC106, a genome-scale metabolic model of Escherichia coli LCT EC106, version 2.01: 3 reactions and 9 genes.

1. Superoxide Dismutase, EC 1.15.1.1
   2 H+ + 2 superoxide → Hydrogen peroxide + O2  (cytosol)
   Genes: UW5_RS0118040 or (UW5_RS0109200 or WP_000007283.1) or (UW5_RS1000000128130 or UW5_RS0109155) or WP_001298528.1
   KEGG R00275; MetaNetX MNXR104498

2. hydrogen peroxide reductase (thioredoxin), EC 1.11.1.7
   Hydrogen peroxide + Reduced thioredoxin → 2 H2O + Oxidized thioredoxin  (cytosol)
   Genes: UW5_RS0117310
   MetaNetX MNXR84323

3. Hydrogen-Peroxide:Hydrogen-Peroxide Oxidoreductase Ec:1.11.1.6
   2 Hydrogen peroxide → 2 H2O + O2  (cytosol)
   Genes: (UW5_RS0109585 or UW5_RS0118240) or (UW5_RS0118240 or UW5_RS0109585)
   MetaNetX MNXR1045

Subsystem: ROS detoxification